# Metabolic pathways - Bacillus subtilis subsp. subtilis AG1839 (part 3 of 8)
KEGG pathway bsut01100
Organism: Bacillus subtilis subsp. subtilis AG1839 (Prokaryotes > Bacteria > Bacilli > Bacillus)
Genes are placed on KEGG's reference pathway by orthology. The organism may not use every step.

Shikimate pathway, phosphoenolpyruvate + erythrose-4P => chorismate (module M00022, complete in this genome)
(7) 5-O-(1-Carboxyvinyl)-3-phosphoshikimate <=> Chorismate. 5-O-(1-Carboxyvinyl)-3-phosphoshikimate <=> Chorismate + Orthophosphate (R01714, EC 4.2.3.5). Catalysed by chorismate synthase: aroF (BSUB_02438).

UDP-MurNAc biosynthesis, Fru-6P => UDP-MurNAc (module M00995, complete in this genome)
(1) D-Fructose 6-phosphate <=> D-Glucosamine 6-phosphate. L-Glutamine + D-Fructose 6-phosphate <=> L-Glutamate + D-Glucosamine 6-phosphate (R00768, EC 2.6.1.16). Catalysed by glutamine---fructose-6-phosphate transaminase (isomerizing): glmS (BSUB_00227).
(2) D-Glucosamine 6-phosphate <=> alpha-D-Glucosamine 1-phosphate. alpha-D-Glucosamine 1-phosphate <=> D-Glucosamine 6-phosphate (R02060, EC 5.4.2.10). Catalysed by phosphoglucosamine mutase: glmM (BSUB_00226).
(3) alpha-D-Glucosamine 1-phosphate <=> N-Acetyl-alpha-D-glucosamine 1-phosphate. Acetyl-CoA + alpha-D-Glucosamine 1-phosphate <=> CoA + N-Acetyl-alpha-D-glucosamine 1-phosphate (R05332, EC 2.3.1.157). Catalysed by bifunctional UDP-N-acetylglucosamine pyrophosphorylase / glucosamine-1-phosphate N-acetyltransferase: gcaD (BSUB_00061).
(4) N-Acetyl-alpha-D-glucosamine 1-phosphate <=> UDP-N-acetyl-alpha-D-glucosamine. UTP + N-Acetyl-alpha-D-glucosamine 1-phosphate <=> Diphosphate + UDP-N-acetyl-alpha-D-glucosamine (R00416, EC 2.7.7.23). Catalysed by bifunctional UDP-N-acetylglucosamine pyrophosphorylase / glucosamine-1-phosphate N-acetyltransferase: gcaD.
(5) UDP-N-acetyl-alpha-D-glucosamine <=> UDP-N-acetyl-3-(1-carboxyvinyl)-D-glucosamine. Phosphoenolpyruvate + UDP-N-acetyl-alpha-D-glucosamine <=> UDP-N-acetyl-3-(1-carboxyvinyl)-D-glucosamine + Orthophosphate (R00660, EC 2.5.1.7). Catalysed by UDP-N-acetylglucosamine 1-carboxyvinyltransferase: murAA (BSUB_03911), murAB (BSUB_03945).
(6) UDP-N-acetyl-3-(1-carboxyvinyl)-D-glucosamine <=> UDP-N-acetylmuramate. UDP-N-acetylmuramate + NAD+ <=> UDP-N-acetyl-3-(1-carboxyvinyl)-D-glucosamine + NADH + H+ (R03191, EC 1.3.1.98). Catalysed by UDP-N-acetylmuramate dehydrogenase: murB (BSUB_01653). Alternatively: UDP-N-acetylmuramate + NADP+ <=> UDP-N-acetyl-3-(1-carboxyvinyl)-D-glucosamine + NADPH + H+ (R03192, EC 1.3.1.98). Catalysed by UDP-N-acetylmuramate dehydrogenase: murB.

Methylcitrate cycle (module M00982, complete in this genome)
(1) Oxaloacetate + Propanoyl-CoA <=> 2-Methylcitrate. 2-Methylcitrate + CoA <=> Propanoyl-CoA + Oxaloacetate + H2O (R00931, EC 2.3.3.5). Catalysed by 2-methylcitrate synthase: citZ.
(2) 2-Methylcitrate <=> 2-Methyl-trans-aconitate. Reaction R11263. No gene is listed for this step.
(3) 2-Methyl-trans-aconitate <=> (Z)-But-2-ene-1,2,3-tricarboxylate. Reaction R11264. No gene is listed for this step.
* Alternative to steps 2-3: 2-Methylcitrate <=> (Z)-But-2-ene-1,2,3-tricarboxylate. 2-Methylcitrate <=> (Z)-But-2-ene-1,2,3-tricarboxylate + H2O (R04424, EC 4.2.1.79). Catalysed by 2-methylcitrate dehydratase: prpD (BSUB_02587).
(4) (Z)-But-2-ene-1,2,3-tricarboxylate <=> (2S,3R)-3-Hydroxybutane-1,2,3-tricarboxylate. (2S,3R)-3-Hydroxybutane-1,2,3-tricarboxylate <=> (Z)-But-2-ene-1,2,3-tricarboxylate + H2O (R04425, EC 4.2.1.99). Catalysed by aconitate hydratase A / 2-methylisocitrate dehydratase: citB.
(5) (2S,3R)-3-Hydroxybutane-1,2,3-tricarboxylate <=> Succinate. (2S,3R)-3-Hydroxybutane-1,2,3-tricarboxylate <=> Pyruvate + Succinate (R00409, EC 4.1.3.30). Catalysed by methylisocitrate lyase: prpB (BSUB_02586).
(6) Succinate <=> Fumarate. Reaction R02164 (sdhA, sdhB, sdhC), as in step 8 of module M00009.
(7) Fumarate <=> (S)-Malate. Reaction R01082 (fumC), as in step 9 of module M00009.
(8) (S)-Malate <=> Oxaloacetate. Reaction R00342 (mdh), as in step 10 of module M00009.

Ornithine biosynthesis, glutamate => ornithine (module M00028, complete in this genome)
(1) L-Glutamate <=> N-Acetyl-L-glutamate. Acetyl-CoA + L-Glutamate <=> CoA + N-Acetyl-L-glutamate (R00259, EC 2.3.1.1). Catalysed by glutamate N-acetyltransferase / amino-acid N-acetyltransferase: argJ (BSUB_01219).
(2) N-Acetyl-L-glutamate <=> N-Acetyl-L-glutamate 5-phosphate. ATP + N-Acetyl-L-glutamate <=> ADP + N-Acetyl-L-glutamate 5-phosphate (R02649, EC 2.7.2.8). Catalysed by acetylglutamate kinase: argB (BSUB_01220).
(3) N-Acetyl-L-glutamate 5-phosphate <=> N-Acetyl-L-glutamate 5-semialdehyde. N-Acetyl-L-glutamate 5-semialdehyde + Orthophosphate + NADP+ <=> N-Acetyl-L-glutamate 5-phosphate + NADPH + H+ (R03443, EC 1.2.1.38). Catalysed by N-acetyl-gamma-glutamyl-phosphate reductase: argC (BSUB_01218).
(4) N-Acetyl-L-glutamate 5-semialdehyde <=> N-Acetylornithine. N-Acetylornithine + 2-Oxoglutarate <=> N-Acetyl-L-glutamate 5-semialdehyde + L-Glutamate (R02283, EC 2.6.1.11). Catalysed by acetylornithine/N-succinyldiaminopimelate aminotransferase: argD (BSUB_01221).
(5) N-Acetylornithine <=> L-Ornithine. N-Acetylornithine + H2O <=> Acetate + L-Ornithine (R00669, EC 3.5.1.16). Catalysed by acetylornithine deacetylase: yodQ (BSUB_02123). Alternatively: N-Acetylornithine + L-Glutamate <=> L-Ornithine + N-Acetyl-L-glutamate (R02282, EC 2.3.1.35). Catalysed by glutamate N-acetyltransferase / amino-acid N-acetyltransferase: argJ.

Cysteine biosynthesis, methionine => cysteine (module M00609, complete in this genome)
(1) L-Methionine <=> S-Adenosyl-L-methionine. Reaction R00177 (metK), as in step 1 of module M00034.
(2) S-Adenosyl-L-methionine <=> S-Adenosyl-L-homocysteine (R10404, EC 2.1.1.-). Catalysed by putative AdoMet-dependent methyltransferase: yrrT (BSUB_02910).
(3) S-Adenosyl-L-homocysteine <=> S-Ribosyl-L-homocysteine. S-Adenosyl-L-homocysteine + H2O <=> S-Ribosyl-L-homocysteine + Adenine (R00194, EC 3.2.2.9). Catalysed by adenosylhomocysteine nucleosidase: mtnN.
(4) S-Ribosyl-L-homocysteine <=> L-Homocysteine. S-Ribosyl-L-homocysteine <=> (S)-4,5-Dihydroxypentane-2,3-dione + L-Homocysteine (R01291, EC 4.4.1.21). Catalysed by S-ribosylhomocysteine lyase: luxS (BSUB_03257).
(5) L-Homocysteine <=> L-Cystathionine. O-Acetyl-L-serine + L-Homocysteine <=> L-Cystathionine + Acetate (R10305, EC 2.5.1.134). Catalysed by cystathionine beta-synthase (O-acetyl-L-serine): mccA (BSUB_02908).
(6) L-Cystathionine <=> L-Cysteine. L-Cystathionine + H2O <=> L-Cysteine + Ammonia + 2-Oxobutanoate (R01001, EC 4.4.1.1). Catalysed by cystathionine gamma-lyase / homocysteine desulfhydrase: mccB (BSUB_02907).

Bacilysin biosynthesis, prephenate => bacilysin (module M00787, complete in this genome)
(1) Prephenate <=> 3-[(4R)-4-Hydroxycyclohexa-1,5-dien-1-yl]-2-oxopropanoate. Prephenate <=> 3-[(4R)-4-Hydroxycyclohexa-1,5-dien-1-yl]-2-oxopropanoate + CO2 (R10934, EC 4.1.1.100). Catalysed by prephenate decarboxylase: bacA (BSUB_04010).
(2) 3-[(4R)-4-Hydroxycyclohexa-1,5-dien-1-yl]-2-oxopropanoate <=> 3-[(1E,4R)-4-Hydroxycyclohex-2-en-1-ylidene]-2-oxopropanoate (R11065, EC 5.3.3.19). Catalysed by 3-[(4R)-4-hydroxycyclohexa-1,5-dien-1-yl]-2-oxopropanoate isomerase: bacB (BSUB_04009).
(3) 3-[(1E,4R)-4-Hydroxycyclohex-2-en-1-ylidene]-2-oxopropanoate <=> (3E)-3-[(1R,5R,6S)-5-Hydroxy-7-oxabicyclo[4.1.0]heptan-2-ylidene]-2-oxopropanoate. Reaction R11066. No gene is listed for this step.
(4) (3E)-3-[(1R,5R,6S)-5-Hydroxy-7-oxabicyclo[4.1.0]heptan-2-ylidene]-2-oxopropanoate <=> 3-[(1R,2S,5R,6S)-5-Hydroxy-7-oxabicyclo[4.1.0]heptan-2-yl]-2-oxopropanoate. (3E)-3-[(1R,5R,6S)-5-Hydroxy-7-oxabicyclo[4.1.0]heptan-2-ylidene]-2-oxopropanoate + NADH + H+ <=> 3-[(1R,2S,5R,6S)-5-Hydroxy-7-oxabicyclo[4.1.0]heptan-2-yl]-2-oxopropanoate + NAD+ (R11067). Catalysed by bacilysin biosynthesis oxidoreductase BacG: ywfH (BSUB_04004).
(5) 3-[(1R,2S,5R,6S)-5-Hydroxy-7-oxabicyclo[4.1.0]heptan-2-yl]-2-oxopropanoate <=> L-Dihydroanticapsin. 3-[(1R,2S,5R,6S)-5-Hydroxy-7-oxabicyclo[4.1.0]heptan-2-yl]-2-oxopropanoate + L-Phenylalanine <=> L-Dihydroanticapsin + Phenylpyruvate (R11068). Catalysed by bacilysin biosynthesis transaminase BacF: bacF (BSUB_04005).
(6) L-Dihydroanticapsin <=> L-Anticapsin. L-Dihydroanticapsin + NAD+ <=> L-Anticapsin + NADH + H+ (R10917, EC 1.1.1.385). Catalysed by dihydroanticapsin dehydrogenase: bacC (BSUB_04008).
(7) L-Anticapsin <=> Bacilysin. L-Anticapsin + L-Alanine + ATP <=> Bacilysin + Orthophosphate + ADP (R11064, EC 6.3.2.49). Catalysed by L-alanine-L-anticapsin ligase: bacD (BSUB_04007).

Pyrimidine deoxyribonucleotide biosynthesis, UDP => dTTP (module M00938, complete in this genome)
(1) UDP <=> dUDP. Reaction R02018 (nrdE, nrdEB, nrdF, nrdFB), as in step 7 of module M00053.
(2) dUDP <=> dUTP. Reaction R02331 (ndk), as in step 8 of module M00053.
(3) dUTP <=> dUMP. dUTP + H2O <=> dUMP + Diphosphate (R02100, EC 3.6.1.23). Catalysed by dUTP diphosphatase: yncF (BSUB_01898), yosS (BSUB_02157).
(4) dUMP <=> dTMP. dUMP + 5,10-Methylenetetrahydrofolate <=> Dihydrofolate + dTMP (R02101, EC 2.1.1.45). Catalysed by thymidylate synthase: thyA (BSUB_01901), thyB (BSUB_02347).
(5) dTMP <=> dTDP. ATP + dTMP <=> ADP + dTDP (R02094, EC 2.7.4.9). Catalysed by dTMP kinase: tmk (BSUB_00039).
(6) dTDP <=> dTTP. ATP + dTDP <=> ADP + dTTP (R02093, EC 2.7.4.6). Catalysed by nucleoside-diphosphate kinase: ndk.

Adenine ribonucleotide degradation, AMP => Urate (module M00958, complete in this genome)
(1) AMP <=> IMP. Reaction R00181. No gene is listed for this step.
(2) IMP <=> Inosine. IMP + H2O <=> Inosine + Orthophosphate (R01126, EC 3.1.3.5). Catalysed by 2',3'-cyclic-nucleotide 2'-phosphodiesterase / 3'-nucleotidase / 5'-nucleotidase: yfkN (BSUB_00858).
(3) From the substrate of step 1: AMP <=> Adenosine. AMP + H2O <=> Adenosine + Orthophosphate (R00183, EC 3.1.3.5). Catalysed by 2',3'-cyclic-nucleotide 2'-phosphodiesterase / 3'-nucleotidase / 5'-nucleotidase: yfkN.
(4) Adenosine <=> Inosine. Adenosine + H2O <=> Inosine + Ammonia (R01560, EC 3.5.4.4). Catalysed by purine-nucleoside/S-methyl-5'-thioadenosine phosphorylase / adenosine deaminase: BSUB_01667.
(5) Inosine <=> Hypoxanthine. Inosine + Orthophosphate <=> Hypoxanthine + alpha-D-Ribose 1-phosphate (R01863, EC 2.4.2.1). Catalysed by purine-nucleoside phosphorylase: pupG (BSUB_02520); purine-nucleoside phosphorylase: deoD (BSUB_02112); purine-nucleoside/S-methyl-5'-thioadenosine phosphorylase / adenosine deaminase: BSUB_01667.
(6) Hypoxanthine <=> Xanthine. Hypoxanthine + NAD+ + H2O <=> Xanthine + NADH + H+ (R01768, EC 1.17.1.4). Catalysed by xanthine dehydrogenase molybdenum-binding subunit: pucD (BSUB_03467); xanthine dehydrogenase FAD-binding subunit: pucC (BSUB_03468); xanthine dehydrogenase iron-sulfur-binding subunit: pucE (BSUB_03466).
(7) Xanthine <=> Urate. Xanthine + NAD+ + H2O <=> Urate + NADH + H+ (R02103, EC 1.17.1.4). Catalysed by xanthine dehydrogenase molybdenum-binding subunit: pucD; xanthine dehydrogenase FAD-binding subunit: pucC; xanthine dehydrogenase iron-sulfur-binding subunit: pucE.

Guanine ribonucleotide biosynthesis, IMP => GDP,GTP (module M00050, complete in this genome)
(1) IMP <=> Xanthosine 5'-phosphate. IMP + NAD+ + H2O <=> Xanthosine 5'-phosphate + NADH + H+ (R01130, EC 1.1.1.205). Catalysed by IMP dehydrogenase: guaB (BSUB_00014).
(2) Xanthosine 5'-phosphate <=> GMP. ATP + Xanthosine 5'-phosphate + Ammonia <=> AMP + Diphosphate + GMP (R01230, EC 6.3.5.2). Catalysed by GMP synthase (glutamine-hydrolysing): guaA (BSUB_00705). Alternatively: ATP + Xanthosine 5'-phosphate + L-Glutamine + H2O <=> AMP + Diphosphate + GMP + L-Glutamate (R01231, EC 6.3.5.2). Catalysed by GMP synthase (glutamine-hydrolysing): guaA.
(3) GMP <=> GDP. ATP + GMP <=> ADP + GDP (R00332, EC 2.7.4.8). Catalysed by guanylate kinase: gmk (BSUB_01699).
(4) GDP <=> GTP. ATP + GDP <=> ADP + GTP (R00330, EC 2.7.4.6). Catalysed by nucleoside-diphosphate kinase: ndk.

Pyrimidine ribonucleotide biosynthesis, UMP => UDP/UTP,CDP/CTP (module M00052, complete in this genome)
(1) UMP <=> UDP. ATP + UMP <=> ADP + UDP (R00158, EC 2.7.4.22). Catalysed by uridylate kinase: pyrH (BSUB_01783).
(2) UDP <=> UTP. ATP + UDP <=> ADP + UTP (R00156, EC 2.7.4.6). Catalysed by nucleoside-diphosphate kinase: ndk.
(3) UTP <=> CTP. ATP + UTP + Ammonia <=> ADP + Orthophosphate + CTP (R00571, EC 6.3.4.2). Catalysed by CTP synthase: pyrG (BSUB_03950). Alternatively: ATP + UTP + L-Glutamine + H2O <=> ADP + Orthophosphate + CTP + L-Glutamate (R00573, EC 6.3.4.2). Catalysed by CTP synthase: pyrG.
(4) CTP <=> CDP. ATP + CDP <=> ADP + CTP (R00570, EC 2.7.4.6). Catalysed by nucleoside-diphosphate kinase: ndk.

NAD biosynthesis, aspartate => quinolinate => NAD (module M00115, complete in this genome)
(1) L-Aspartate <=> Iminoaspartate. L-Aspartate + Oxygen <=> Iminoaspartate + Hydrogen peroxide (R00481, EC 1.4.3.16). Catalysed by L-aspartate oxidase: nadB (BSUB_02973).
(2) Iminoaspartate <=> Quinolinate. Quinolinate + 2 H2O + Orthophosphate <=> Iminoaspartate + Glycerone phosphate (R04292, EC 2.5.1.72). Catalysed by quinolinate synthase: nadA (BSUB_02971).
(3) Quinolinate <=> Nicotinate D-ribonucleotide. Nicotinate D-ribonucleotide + Diphosphate + CO2 <=> Quinolinate + 5-Phospho-alpha-D-ribose 1-diphosphate (R03348, EC 2.4.2.19). Catalysed by nicotinate-nucleotide pyrophosphorylase (carboxylating): nadC (BSUB_02972).
(4) Nicotinate D-ribonucleotide <=> Deamino-NAD+. ATP + Nicotinate D-ribonucleotide <=> Diphosphate + Deamino-NAD+ (R03005, EC 2.7.7.18). Catalysed by nicotinate-nucleotide adenylyltransferase: nadD (BSUB_02742).
(5) Deamino-NAD+ <=> NAD+. ATP + Deamino-NAD+ + Ammonia <=> AMP + Diphosphate + NAD+ (R00189, EC 6.3.1.5). Catalysed by NAD+ synthase: nadE (BSUB_00362).

Pantothenate biosynthesis, valine/L-aspartate => pantothenate (module M00119, complete in this genome)
(1) L-Valine <=> 3-Methyl-2-oxobutanoic acid. Reaction R01214 (ilvE, ilvK), as in step 5 of module M00019.
(2) 3-Methyl-2-oxobutanoic acid <=> 2-Dehydropantoate. 5,10-Methylenetetrahydrofolate + 3-Methyl-2-oxobutanoic acid + H2O <=> Tetrahydrofolate + 2-Dehydropantoate (R01226, EC 2.1.2.11). Catalysed by 3-methyl-2-oxobutanoate hydroxymethyltransferase: panB (BSUB_02410).
(3) 2-Dehydropantoate <=> (R)-Pantoate. (R)-Pantoate + NADP+ <=> 2-Dehydropantoate + NADPH + H+ (R02472, EC 1.1.1.169). Catalysed by 2-dehydropantoate 2-reductase: panE (BSUB_01571), ylbQ (BSUB_01641).
(4) New starting compound: L-Aspartate <=> beta-Alanine. L-Aspartate <=> beta-Alanine + CO2 (R00489, EC 4.1.1.11). Catalysed by aspartate 1-decarboxylase: panD (BSUB_02408).
(5) (R)-Pantoate + beta-Alanine <=> Pantothenate. ATP + (R)-Pantoate + beta-Alanine <=> AMP + Diphosphate + Pantothenate (R02473, EC 6.3.2.1). Catalysed by pantoate--beta-alanine ligase: panC (BSUB_02409).

Coenzyme A biosynthesis, pantothenate => CoA (module M00120, complete in this genome)
(1) Pantothenate <=> D-4'-Phosphopantothenate. ATP + Pantothenate <=> ADP + D-4'-Phosphopantothenate (R03018, EC 2.7.1.33). Catalysed by type I pantothenate kinase: coaA (BSUB_02549); type III pantothenate kinase: coaX (BSUB_00083).
(2) D-4'-Phosphopantothenate <=> (R)-4'-Phosphopantothenoyl-L-cysteine. CTP + D-4'-Phosphopantothenate + L-Cysteine <=> CMP + Diphosphate + (R)-4'-Phosphopantothenoyl-L-cysteine (R04231, EC 6.3.2.5). Catalysed by phosphopantothenoylcysteine decarboxylase / phosphopantothenate---cysteine ligase: coaBC (BSUB_01701).
(3) (R)-4'-Phosphopantothenoyl-L-cysteine <=> Pantetheine 4'-phosphate. (R)-4'-Phosphopantothenoyl-L-cysteine <=> Pantetheine 4'-phosphate + CO2 (R03269, EC 4.1.1.36). Catalysed by phosphopantothenoylcysteine decarboxylase / phosphopantothenate---cysteine ligase: coaBC.
(4) Pantetheine 4'-phosphate <=> Dephospho-CoA. ATP + Pantetheine 4'-phosphate <=> Diphosphate + Dephospho-CoA (R03035, EC 2.7.7.3). Catalysed by pantetheine-phosphate adenylyltransferase: coaD (BSUB_01631).
(5) Dephospho-CoA <=> CoA. ATP + Dephospho-CoA <=> ADP + CoA (R00130, EC 2.7.1.24). Catalysed by dephospho-CoA kinase: coaE (BSUB_03094).

Biotin biosynthesis, pimeloyl-ACP/CoA => biotin (module M00123, complete in this genome)
(1) Pimeloyl-[acyl-carrier protein] <=> 8-Amino-7-oxononanoate. Pimeloyl-[acyl-carrier protein] + L-Alanine <=> 8-Amino-7-oxononanoate + Acyl-carrier protein + CO2 (R10124, EC 2.3.1.47). Catalysed by 8-amino-7-oxononanoate synthase: bioF (BSUB_03211).
(2) New starting compound: Pimeloyl-CoA <=> 8-Amino-7-oxononanoate. Pimeloyl-CoA + L-Alanine <=> 8-Amino-7-oxononanoate + CoA + CO2 (R03210, EC 2.3.1.47). Catalysed by 8-amino-7-oxononanoate synthase: bioF.
(3) 8-Amino-7-oxononanoate <=> 7,8-Diaminononanoate. Reaction R03231. No gene is listed for this step.
* Alternative to step 3: 8-Amino-7-oxononanoate <=> 7,8-Diaminononanoate. L-Lysine + 8-Amino-7-oxononanoate <=> L-2-Aminoadipate 6-semialdehyde + 7,8-Diaminononanoate (R10699, EC 2.6.1.105). Catalysed by lysine---8-amino-7-oxononanoate aminotransferase: bioK (BSUB_03212).
(4) 7,8-Diaminononanoate <=> Dethiobiotin. ATP + 7,8-Diaminononanoate + CO2 <=> ADP + Orthophosphate + Dethiobiotin (R03182, EC 6.3.3.3). Catalysed by dethiobiotin synthetase: bioD (BSUB_03210).
(5) Dethiobiotin <=> Biotin. Dethiobiotin + Sulfur donor + 2 S-Adenosyl-L-methionine + 2 e- + 2 H+ <=> Biotin + 2 L-Methionine + 2 5'-Deoxyadenosine (R01078, EC 2.8.1.6). Catalysed by biotin synthase: bioB (BSUB_03209).

Galacturonate degradation, bacteria, galacturonate => pyruvate + glyceraldehyde-3P (module M00631, complete in this genome)
(1) D-Galacturonate <=> D-Tagaturonate (R01983, EC 5.3.1.12). Catalysed by glucuronate isomerase: uxaC (BSUB_01339).
(2) D-Tagaturonate <=> D-Altronate. D-Altronate + NAD+ <=> D-Tagaturonate + NADH + H+ (R02555, EC 1.1.1.58). Catalysed by tagaturonate reductase: uxaB (BSUB_01347).
(3) D-Altronate <=> 2-Dehydro-3-deoxy-D-gluconate. D-Altronate <=> 2-Dehydro-3-deoxy-D-gluconate + H2O (R01540, EC 4.2.1.7). Catalysed by altronate hydrolase: uxaA (BSUB_01348).
(4) 2-Dehydro-3-deoxy-D-gluconate <=> 2-Dehydro-3-deoxy-6-phospho-D-gluconate. ATP + 2-Dehydro-3-deoxy-D-gluconate <=> ADP + 2-Dehydro-3-deoxy-6-phospho-D-gluconate (R01541, EC 2.7.1.45). Catalysed by 2-dehydro-3-deoxygluconokinase: kdgK (BSUB_02377).
(5) 2-Dehydro-3-deoxy-6-phospho-D-gluconate <=> Pyruvate + D-Glyceraldehyde 3-phosphate. 2-Dehydro-3-deoxy-6-phospho-D-gluconate <=> D-Glyceraldehyde 3-phosphate + Pyruvate (R05605, EC 4.1.2.14). Catalysed by 2-dehydro-3-deoxyphosphogluconate aldolase / (4S)-4-hydroxy-2-oxoglutarate aldolase: kdgA (BSUB_02376).

Glycogen biosynthesis, glucose-1P => glycogen/starch (module M00854, complete in this genome)
(1) D-Glucose 1-phosphate <=> UDP-glucose. UTP + D-Glucose 1-phosphate <=> Diphosphate + UDP-glucose (R00289, EC 2.7.7.9). Catalysed by UTP--glucose-1-phosphate uridylyltransferase: yngB (BSUB_01956), ytdA (BSUB_03275), gtaB (BSUB_03798), BSUB_03802.
(2) UDP-glucose <=> Amylose. UDP-glucose + Amylose <=> UDP + Amylose (R00292, EC 2.4.1.11). Catalysed by glycogen synthase: yqgM (BSUB_02668).
(3) From the substrate of step 1: D-Glucose 1-phosphate <=> ADP-glucose. ATP + D-Glucose 1-phosphate <=> Diphosphate + ADP-glucose (R00948, EC 2.7.7.27). Catalysed by glucose-1-phosphate adenylyltransferase: glgD (BSUB_03286), glgC (BSUB_03287).
(4) ADP-glucose <=> Amylose. ADP-glucose + Amylose <=> ADP + Amylose (R02421, EC 2.4.1.21). Catalysed by starch synthase: glgA (BSUB_03285).
(5) Amylose <=> Starch (R02110, EC 2.4.1.18). Catalysed by 1,4-alpha-glucan branching enzyme: glgB (BSUB_03288).

Molybdenum cofactor biosynthesis, GTP => molybdenum cofactor (module M00880, complete in this genome)
(1) GTP <=> (8S)-3',8-Cyclo-7,8-dihydroguanosine 5'-triphosphate. GTP + S-Adenosyl-L-methionine + Reduced acceptor <=> (8S)-3',8-Cyclo-7,8-dihydroguanosine 5'-triphosphate + 5'-Deoxyadenosine + L-Methionine + Acceptor (R09394, EC 4.1.99.22). Catalysed by GTP 3',8-cyclase: moaA (BSUB_03905).
(2) (8S)-3',8-Cyclo-7,8-dihydroguanosine 5'-triphosphate <=> Precursor Z. (8S)-3',8-Cyclo-7,8-dihydroguanosine 5'-triphosphate + H2O <=> Precursor Z + Diphosphate (R11372, EC 4.6.1.17). Catalysed by cyclic pyranopterin monophosphate synthase: moaC (BSUB_00662).
(3) Precursor Z <=> Molybdopterin. Precursor Z + 2 Thiocarboxy-[sulfur-carrier protein] <=> Molybdopterin + 2 Sulfur-carrier protein (R09395, EC 2.8.1.12). Catalysed by molybdopterin synthase catalytic subunit: moaE (BSUB_01557).
(4) Molybdopterin <=> Adenylated molybdopterin. ATP + Molybdopterin <=> Diphosphate + Adenylated molybdopterin (R09726, EC 2.7.7.75). Catalysed by molybdopterin adenylyltransferase: moaB (BSUB_03136).
(5) Adenylated molybdopterin <=> Molybdoenzyme molybdenum cofactor. Adenylated molybdopterin + Molybdate <=> Molybdoenzyme molybdenum cofactor + AMP + H2O (R09735, EC 2.10.1.1). Catalysed by molybdopterin molybdotransferase: moeA (BSUB_01555).

Adenine ribonucleotide biosynthesis, IMP => ADP,ATP (module M00049, complete in this genome)
(1) IMP <=> N6-(1,2-Dicarboxyethyl)-AMP. GTP + IMP + L-Aspartate <=> GDP + Orthophosphate + N6-(1,2-Dicarboxyethyl)-AMP (R01135, EC 6.3.4.4). Catalysed by adenylosuccinate synthase: purA (BSUB_04293).
(2) N6-(1,2-Dicarboxyethyl)-AMP <=> AMP. N6-(1,2-Dicarboxyethyl)-AMP <=> Fumarate + AMP (R01083, EC 4.3.2.2). Catalysed by adenylosuccinate lyase: purB.
(3) AMP <=> ADP. ATP + AMP <=> 2 ADP (R00127, EC 2.7.4.3). Catalysed by adenylate kinase: adk (BSUB_00165).
(4) ADP <=> ATP. ATP + NDP <=> ADP + Nucleoside triphosphate (R00331, EC 2.7.4.6). Catalysed by nucleoside-diphosphate kinase: ndk.

Polyamine biosynthesis, arginine => agmatine => putrescine => spermidine (module M00133, complete in this genome)
(1) L-Arginine <=> Agmatine. L-Arginine <=> Agmatine + CO2 (R00566, EC 4.1.1.19). Catalysed by arginine decarboxylase: speA (BSUB_01592).
(2) Agmatine <=> Putrescine. Agmatine + H2O <=> Putrescine + Urea (R01157, EC 3.5.3.11). Catalysed by agmatinase: speB (BSUB_03984).
(3) New starting compound: S-Adenosyl-L-methionine <=> S-Adenosylmethioninamine. Reaction R00178 (speD), as in step 2 of module M00034.
(4) S-Adenosylmethioninamine + Putrescine <=> Spermidine. Reaction R01920 (speE), as in step 3 of module M00034.

Formaldehyde assimilation, ribulose monophosphate pathway (module M00345, complete in this genome)
(1) D-Ribulose 5-phosphate + Formaldehyde <=> D-arabino-Hex-3-ulose 6-phosphate (R05338, EC 4.1.2.43). Catalysed by 3-hexulose-6-phosphate synthase: hxlA (BSUB_00396).
(2) D-arabino-Hex-3-ulose 6-phosphate <=> D-Fructose 6-phosphate (R05339, EC 5.3.1.27). Catalysed by 6-phospho-3-hexuloisomerase: hxlB (BSUB_00395).
(3) D-Fructose 6-phosphate <=> D-Fructose 1,6-bisphosphate. Reaction R00756 (pfkA), as in step 3 of module M00001.
(4) D-Fructose 1,6-bisphosphate <=> D-Glyceraldehyde 3-phosphate. Reaction R01068 (fbaA), as in step 4 of module M00001.

Histidine degradation, histidine => N-formiminoglutamate => glutamate (module M00045, complete in this genome)
(1) L-Histidine <=> Urocanate. L-Histidine <=> Urocanate + Ammonia (R01168, EC 4.3.1.3). Catalysed by histidine ammonia-lyase: hutH (BSUB_04177).
(2) Urocanate <=> 4-Imidazolone-5-propanoate. 4-Imidazolone-5-propanoate <=> Urocanate + H2O (R02914, EC 4.2.1.49). Catalysed by urocanate hydratase: hutU (BSUB_04178).
(3) 4-Imidazolone-5-propanoate <=> N-Formimino-L-glutamate. 4-Imidazolone-5-propanoate + H2O <=> N-Formimino-L-glutamate (R02288, EC 3.5.2.7). Catalysed by imidazolonepropionase: hutI (BSUB_04179).
(4) N-Formimino-L-glutamate <=> N-Formyl-L-glutamate. Reaction R02286. No gene is listed for this step.
(5) N-Formyl-L-glutamate <=> L-Glutamate. Reaction R00525. No gene is listed for this step.
* Alternative to steps 4-5: N-Formimino-L-glutamate <=> L-Glutamate. N-Formimino-L-glutamate + H2O <=> L-Glutamate + Formamide (R02285, EC 3.5.3.8). Catalysed by formiminoglutamase: hutG (BSUB_04180).

Assimilatory sulfate reduction, sulfate => H2S (module M00176, complete in this genome)
(1) Sulfate <=> Adenylyl sulfate. ATP + Sulfate <=> Diphosphate + Adenylyl sulfate (R00529, EC 2.7.7.4). Catalysed by sulfate adenylyltransferase: yitA (BSUB_01189), sat (BSUB_01690).
(2) Adenylyl sulfate <=> 3'-Phosphoadenylyl sulfate. ATP + Adenylyl sulfate <=> ADP + 3'-Phosphoadenylyl sulfate (R00509, EC 2.7.1.25). Catalysed by adenylylsulfate kinase: yisZ (BSUB_01188), cysC (BSUB_01691).
(3) 3'-Phosphoadenylyl sulfate <=> Sulfite. Thioredoxin + 3'-Phosphoadenylyl sulfate <=> Thioredoxin disulfide + Sulfite + Adenosine 3',5'-bisphosphate (R02021, EC 1.8.4.8). Catalysed by phosphoadenosine phosphosulfate reductase: yitB (BSUB_01190), cysH (BSUB_01688).
(4) Sulfite <=> Hydrogen sulfide. Hydrogen sulfide + 3 NADP+ + 3 H2O <=> Sulfite + 3 NADPH + 3 H+ (R00858, EC 1.8.1.2). Catalysed by sulfite reductase (NADPH) flavoprotein alpha-component: cysJ (BSUB_03572); sulfite reductase (NADPH) hemoprotein beta-component: cysI (BSUB_03571).

Betaine biosynthesis, choline => betaine (module M00555, complete in this genome)
(1) Choline <=> Betaine aldehyde. Choline + NAD+ <=> Betaine aldehyde + NADH + H+ (R08557, EC 1.1.1.1). Catalysed by choline dehydrogenase: gbsB (BSUB_03319). Alternatively: Choline + NADP+ <=> Betaine aldehyde + NADPH + H+ (R08558, EC 1.1.1.1). Catalysed by choline dehydrogenase: gbsB.
(2) Betaine aldehyde <=> Betaine. Betaine aldehyde + NAD+ + H2O <=> Betaine + NADH + 2 H+ (R02565, EC 1.2.1.8). Catalysed by betaine-aldehyde dehydrogenase: gbsA (BSUB_03320). Alternatively: Betaine aldehyde + NADP+ + H2O <=> Betaine + NADPH + 2 H+ (R02566, EC 1.2.1.8). Catalysed by betaine-aldehyde dehydrogenase: gbsA.

Glycine cleavage system (module M00621, complete in this genome)
(1) Glycine + Lipoylprotein <=> [Protein]-S8-aminomethyldihydrolipoyllysine + CO2 (R03425, EC 1.4.4.2). Catalysed by glycine cleavage system P protein (glycine dehydrogenase) subunit 1: gcvPA (BSUB_02631); glycine cleavage system P protein (glycine dehydrogenase) subunit 2: gcvPB (BSUB_02630).
(2) [Protein]-S8-aminomethyldihydrolipoyllysine + Tetrahydrofolate <=> Dihydrolipoylprotein + 5,10-Methylenetetrahydrofolate + Ammonia (R04125, EC 2.1.2.10). Catalysed by glycine cleavage system T protein (aminomethyltransferase): gcvT (BSUB_02632).
(3) Dihydrolipoylprotein <=> Lipoylprotein. Dihydrolipoylprotein + NAD+ <=> Lipoylprotein + NADH + H+ (R03815, EC 1.8.1.4). Catalysed by dihydrolipoyl dehydrogenase: acoL, pdhD, lpdV.
(4) From the substrate of step 2: Glycine + Tetrahydrofolate <=> Ammonia + 5,10-Methylenetetrahydrofolate. Glycine + Tetrahydrofolate + NAD+ <=> 5,10-Methylenetetrahydrofolate + Ammonia + CO2 + NADH + H+ (R01221, EC 1.4.1.27). Catalysed by glycine cleavage system P protein (glycine dehydrogenase) subunit 1: gcvPA; glycine cleavage system P protein (glycine dehydrogenase) subunit 2: gcvPB; dihydrolipoyl dehydrogenase: acoL, pdhD, lpdV; glycine cleavage system T protein (aminomethyltransferase): gcvT; glycine cleavage system H protein: yusH (BSUB_03501).

Galactose degradation, Leloir pathway, galactose => alpha-D-glucose-1P (module M00632, complete in this genome)
(1) D-Galactose <=> alpha-D-Galactose (R10619, EC 5.1.3.3). Catalysed by aldose 1-epimerase: galM (BSUB_01974).
(2) alpha-D-Galactose <=> alpha-D-Galactose 1-phosphate. ATP + alpha-D-Galactose <=> ADP + alpha-D-Galactose 1-phosphate (R01092, EC 2.7.1.6). Catalysed by galactokinase: galK (BSUB_04056).
(3) alpha-D-Galactose 1-phosphate + UDP-glucose <=> UDP-alpha-D-galactose + D-Glucose 1-phosphate. UDP-glucose + alpha-D-Galactose 1-phosphate <=> D-Glucose 1-phosphate + UDP-alpha-D-galactose (R00955, EC 2.7.7.12). Catalysed by UDPglucose--hexose-1-phosphate uridylyltransferase: galT (BSUB_04055).
(4) UDP-alpha-D-galactose <=> UDP-glucose. UDP-glucose <=> UDP-alpha-D-galactose (R00291, EC 5.1.3.2). Catalysed by UDP-glucose 4-epimerase: galE (BSUB_04125).

Leucine biosynthesis, 2-oxoisovalerate => 2-oxoisocaproate (module M00432, complete in this genome)
(1) 3-Methyl-2-oxobutanoic acid + Acetyl-CoA <=> alpha-Isopropylmalate. alpha-Isopropylmalate + CoA <=> Acetyl-CoA + 3-Methyl-2-oxobutanoic acid + H2O (R01213, EC 2.3.3.13). Catalysed by 2-isopropylmalate synthase: leuA (BSUB_03015).
(2) alpha-Isopropylmalate => (2R,3S)-3-Isopropylmalate. alpha-Isopropylmalate <=> 2-Isopropylmaleate + H2O (R03968, EC 4.2.1.33). Catalysed by 3-isopropylmalate/(R)-2-methylmalate dehydratase large subunit: leuC (BSUB_03013); 3-isopropylmalate/(R)-2-methylmalate dehydratase small subunit: leuD (BSUB_03012). Then: (2R,3S)-3-Isopropylmalate <=> 2-Isopropylmaleate + H2O (R04001, EC 4.2.1.33). Catalysed by 3-isopropylmalate/(R)-2-methylmalate dehydratase large subunit: leuC; 3-isopropylmalate/(R)-2-methylmalate dehydratase small subunit: leuD.
(3) (2R,3S)-3-Isopropylmalate <=> 4-Methyl-2-oxopentanoate. (2R,3S)-3-Isopropylmalate + NAD+ <=> (2S)-2-Isopropyl-3-oxosuccinate + NADH + H+ (R04426, EC 1.1.1.85). Catalysed by 3-isopropylmalate dehydrogenase: leuB (BSUB_03014). Then: 4-Methyl-2-oxopentanoate + CO2 <=> (2S)-2-Isopropyl-3-oxosuccinate (R01652). Non-enzymatic.

Fatty acid biosynthesis, initiation (module M00082, complete in this genome)
(1) Acetyl-CoA <=> Malonyl-CoA. ATP + Acetyl-CoA + HCO3- <=> ADP + Orthophosphate + Malonyl-CoA (R00742, EC 6.4.1.2). Catalysed by acetyl-CoA carboxylase, biotin carboxylase subunit: yngHA (BSUB_01963), accC (BSUB_02609); acetyl-CoA carboxylase carboxyl transferase subunit alpha: accA (BSUB_03108); acetyl-CoA carboxylase carboxyl transferase subunit beta: accD (BSUB_03109); acetyl-CoA carboxylase biotin carboxyl carrier protein: yngHB (BSUB_01962), accB (BSUB_02610).
(2) Malonyl-CoA <=> Malonyl-[acyl-carrier protein]. Malonyl-CoA + Acyl-carrier protein <=> CoA + Malonyl-[acyl-carrier protein] (R01626, EC 2.3.1.39). Catalysed by [acyl-carrier-protein] S-malonyltransferase: fabD (BSUB_01721).
(3) From the substrate of step 1: Acetyl-CoA <=> Acetyl-[acyl-carrier protein]. Reaction R01624. No gene is listed for this step.
(4) Acetyl-[acyl-carrier protein] + Malonyl-[acyl-carrier protein] <=> Acetoacetyl-[acp]. Reaction R04355 (fabF), as in step 1 of module M00083.
* Alternative to steps 3-4: Acetyl-CoA + Malonyl-[acyl-carrier protein] <=> Acetoacetyl-[acp]. Acetyl-CoA + Malonyl-[acyl-carrier protein] <=> Acetoacetyl-[acp] + CoA + CO2 (R10707, EC 2.3.1.180). Catalysed by 3-oxoacyl-[acyl-carrier-protein] synthase III: fabHB (BSUB_01114), fabHA (BSUB_01232).

dTDP-L-Rha biosynthesis, Glc-1P => dTDP-L-Rha (module M00793, complete in this genome)
(1) D-Glucose 1-phosphate <=> dTDP-glucose. dTTP + D-Glucose 1-phosphate <=> Diphosphate + dTDP-glucose (R02328, EC 2.7.7.24). Catalysed by glucose-1-phosphate thymidylyltransferase: spsI (BSUB_04020).
(2) dTDP-glucose <=> dTDP-4-oxo-6-deoxy-D-glucose. dTDP-glucose <=> dTDP-4-oxo-6-deoxy-D-glucose + H2O (R06513, EC 4.2.1.46). Catalysed by dTDP-glucose 4,6-dehydratase: spsJ (BSUB_04019).
